yeast_7.6_KEGG-gene2 (Jimmy-INL/cell_cycle-metabolism_model_yeast): Exchange and demand reactions
Organism: Saccharomyces cerevisiae S288C
166 reactions.

Boundary reactions, extracellular, leaves the system: (1->3)-beta-D-glucan; (R)-carnitine; (R)-lactate; (R)-mevalonate; (R)-pantothenate; (R,R)-2,3-butanediol; (S)-3-methyl-2-oxopentanoate; (S)-lactate; (S)-malate; 1-(sn-glycero-3-phospho)-1D-myo-inositol; 1-acylglycerophosphocholine; 2'-deoxyadenosine; 2'-deoxyguanosine; 2'-deoxyinosine; 2'-deoxyuridine; 2-isopropylmalate; 2-methylbutanal; 2-methylbutanol; 2-methylbutyl acetate; 2-oxoglutarate; 2-phenylethanol; 3-methylbutanal; 4-aminobenzoate; 5-aminolevulinate; 5-formyltetrahydrofolic acid; 7,8-diaminononanoate; 8-amino-7-oxononanoate; 9H-xanthine; acetaldehyde; acetate; adenine; adenosine 3',5'-bismonophosphate; adenosine; allantoate; allantoin; trehalose; alpha-D-glucosamine 6-phosphate; bicarbonate; biotin; carbon dioxide; choline; citrate; cytidine; cytosine; D-arabinose; D-fructose; D-galactose; D-galacturonate; D-glucitol; D-mannose; D-ribose; D-xylose; decanoate; deoxycytidine; dTTP; episterol; ergosterol; ethanol; ethanolamine; ethyl acetate; fecosterol; FMN; folate; formate; fumarate; gamma-aminobutyrate; glutathione disulfide; glutathione; glycerol; L-glycine; glycolaldehyde; glyoxylate; guanine; guanosine; hexadecanal; hypoxanthine; indol-3-ylacetaldehyde; inosine; isoamyl acetate; isoamylol; isobutanol; isobutyl acetate; isobutyraldehyde; L-alanine; L-arabinitol; L-arabinose; L-arginine; L-asparagine; L-aspartate; L-cysteine; L-glucitol; L-glutamate; L-glutamine; L-histidine; L-homoserine; L-isoleucine; L-leucine; L-lysine; L-methionine; L-phenylalanine; L-proline; L-serine; L-sorbose; L-threonine; L-tryptophan; L-tyrosine; L-valine; lanosterol; laurate; maltose; myo-inositol; N,N'-diformyldityrosine; nicotinate; NMN; octanoate; ornithine; oxaloacetate; palmitate; palmitoleate; pectin; phenethyl acetate; phenylacetaldehyde; putrescine; pyridoxine; pyruvate; riboflavin; S-adenosyl-L-methionine; S-methyl-L-methionine; sn-glycero-3-phosphocholine; spermidine; spermine; stearate; succinate; sucrose; sulphite; taurine; TDP; thiamine; TMP; thymidine; tryptophol; uracil; urea; uridine; xanthosine; xylitol; zymosterol; 14-demethyllanosterol; ergosta-5,7,22,24(28)-tetraen-3beta-ol; butyrate.

Boundary reactions, extracellular, leaves the system: hexanoate; oleate; myristate; raffinose; melibiose.

Boundary reactions, extracellular, both ways: ammonium; D-glucose; H+; iron; oxygen; phosphate; potassium; sodium; sulphate; H2O.

Boundary reactions, cytoplasm, leaves the system: biomass.